A KEGG organism pathway
Organism: Achromobacter sp. E1 (Prokaryotes > Bacteria > Betaproteobacteria > Achromobacter)
The steps and any description are KEGG's general ones. This genome's genes are matched to them by orthology.
Only part of this genome's gene assignments is listed here.

Reaction sequence 1
1. IMP => Xanthosine 5'-phosphate. IMP + NAD+ + H2O <=> Xanthosine 5'-phosphate + NADH + H+ (R01130, EC 1.1.1.205). Catalysed by IMP dehydrogenase: guaB (V6V88_15410).
2. Xanthosine 5'-phosphate => GMP. ATP + Xanthosine 5'-phosphate + Ammonia <=> AMP + Diphosphate + GMP (R01230, EC 6.3.5.2). Catalysed by GMP synthase (glutamine-hydrolysing): V6V88_19325. Alternatively: ATP + Xanthosine 5'-phosphate + L-Glutamine + H2O <=> AMP + Diphosphate + GMP + L-Glutamate (R01231, EC 6.3.5.2). Catalysed by GMP synthase (glutamine-hydrolysing): V6V88_19325.
3. GMP <=> GDP. ATP + GMP <=> ADP + GDP (R00332, EC 2.7.4.8). Catalysed by guanylate kinase: gmk (V6V88_12960).
4. GDP <=> GTP. ATP + GDP <=> ADP + GTP (R00330, EC 2.7.4.6). Catalysed by nucleoside-diphosphate kinase: ndk (V6V88_08795).

Reaction sequence 2 (genes listed for only part of it)
1. IMP => N6-(1,2-Dicarboxyethyl)-AMP. Reaction R01135.
2. N6-(1,2-Dicarboxyethyl)-AMP => AMP. N6-(1,2-Dicarboxyethyl)-AMP <=> Fumarate + AMP (R01083, EC 4.3.2.2). Catalysed by adenylosuccinate lyase: purB (V6V88_07955).
3. AMP <=> ADP. ATP + AMP <=> 2 ADP (R00127, EC 2.7.4.3). Catalysed by adenylate kinase: adk (V6V88_16625).
4. ADP <=> ATP. ATP + NDP <=> ADP + Nucleoside triphosphate (R00331, EC 2.7.4.6). Catalysed by nucleoside-diphosphate kinase: ndk.

Reaction sequence 3 (genes listed for only part of it)
1. AMP => IMP. Reaction R00181.
2. IMP => Inosine. IMP + H2O <=> Inosine + Orthophosphate (R01126, EC 3.1.3.5). Catalysed by 5'-nucleotidase: V6V88_25130; 5'/3'-nucleotidase: surE (V6V88_12750).
3. From the substrate of step 1: AMP => Adenosine. AMP + H2O <=> Adenosine + Orthophosphate (R00183, EC 3.1.3.5). Catalysed by 5'-nucleotidase: V6V88_25130; 5'/3'-nucleotidase: surE.
4. Adenosine => Inosine. Adenosine + H2O <=> Inosine + Ammonia (R01560, EC 3.5.4.4). Catalysed by purine-nucleoside/S-methyl-5'-thioadenosine phosphorylase / adenosine deaminase: pgeF (V6V88_06865).
5. Inosine <=> Hypoxanthine. Inosine + Orthophosphate <=> Hypoxanthine + alpha-D-Ribose 1-phosphate (R01863, EC 2.4.2.1). Catalysed by purine-nucleoside/S-methyl-5'-thioadenosine phosphorylase / adenosine deaminase: pgeF.
6. Hypoxanthine => Xanthine. Hypoxanthine + NAD+ + H2O <=> Xanthine + NADH + H+ (R01768, EC 1.17.1.4). Catalysed by xanthine dehydrogenase YagR molybdenum-binding subunit: paoC (V6V88_22355); xanthine dehydrogenase YagT iron-sulfur-binding subunit: paoA (V6V88_22365).
7. Xanthine => Urate. Xanthine + NAD+ + H2O <=> Urate + NADH + H+ (R02103, EC 1.17.1.4). Catalysed by xanthine dehydrogenase YagR molybdenum-binding subunit: paoC; xanthine dehydrogenase YagT iron-sulfur-binding subunit: paoA.

Reaction sequence 4 (genes listed for only part of it)
1. ADP => dADP. Reaction R02017.
2. dADP <=> dATP. ATP + dADP <=> ADP + dATP (R01137, EC 2.7.4.6). Catalysed by nucleoside-diphosphate kinase: ndk.
3. New starting compound: GDP => dGDP. Reaction R02019.
4. dGDP <=> dGTP. ATP + dGDP <=> ADP + dGTP (R01857, EC 2.7.4.6). Catalysed by nucleoside-diphosphate kinase: ndk.
5. New starting compound: CDP => dCDP. Reaction R02024.
6. dCDP <=> dCTP. ATP + dCDP <=> ADP + dCTP (R02326, EC 2.7.4.6). Catalysed by nucleoside-diphosphate kinase: ndk.
7. New starting compound: UDP <=> dUDP. Reaction R02018.
8. dUDP <=> dUTP. ATP + dUDP <=> ADP + dUTP (R02331, EC 2.7.4.6). Catalysed by nucleoside-diphosphate kinase: ndk.

Reaction sequence 5 (genes listed for only part of it)
1. UMP <=> UDP. ATP + UMP <=> ADP + UDP (R00158, EC 2.7.4.22). Catalysed by uridylate kinase: pyrH (V6V88_11490).
2. UDP <=> UTP. ATP + UDP <=> ADP + UTP (R00156, EC 2.7.4.6). Catalysed by nucleoside-diphosphate kinase: ndk.
3. UTP => CTP. Reaction R00571 or R00573.
4. CTP <=> CDP. ATP + CDP <=> ADP + CTP (R00570, EC 2.7.4.6). Catalysed by nucleoside-diphosphate kinase: ndk.

Reaction sequence 6 (genes listed for only part of it)
1. GMP => Guanosine. GMP + H2O <=> Guanosine + Orthophosphate (R01227, EC 3.1.3.5). Catalysed by 5'-nucleotidase: V6V88_25130; 5'/3'-nucleotidase: surE.
2. Guanosine <=> Guanine. Guanosine + Orthophosphate <=> Guanine + alpha-D-Ribose 1-phosphate (R02147, EC 2.4.2.1). Catalysed by purine-nucleoside/S-methyl-5'-thioadenosine phosphorylase / adenosine deaminase: pgeF.
3. Guanine => Xanthine. Reaction R01676.
4. Xanthine => Urate. Reaction R02103 (paoC, paoA), as in step 7 of reaction sequence 3.

Further reactions
* dTMP => dTDP. ATP + dTMP <=> ADP + dTDP (R02094, EC 2.7.4.9). Catalysed by dTMP kinase: tmk (V6V88_11665).
* dTDP <=> dTTP. ATP + dTDP <=> ADP + dTTP (R02093, EC 2.7.4.6). Catalysed by nucleoside-diphosphate kinase: ndk.
* dGMP => Deoxyguanosine. dGMP + H2O <=> Deoxyguanosine + Orthophosphate (R01968, EC 3.1.3.5). Catalysed by 5'-nucleotidase: V6V88_25130; 5'/3'-nucleotidase: surE.
* dGMP <=> dGDP. ATP + dGMP <=> ADP + dGDP (R02090, EC 2.7.4.8). Catalysed by guanylate kinase: gmk.
* Uracil => UMP. UMP + Diphosphate <=> Uracil + 5-Phospho-alpha-D-ribose 1-diphosphate (R00966, EC 2.4.2.9). Catalysed by uracil phosphoribosyltransferase: upp (V6V88_21100).
* UMP => Uridine. UMP + H2O <=> Uridine + Orthophosphate (R00963, EC 3.1.3.5). Catalysed by 5'-nucleotidase: V6V88_25130; 5'/3'-nucleotidase: surE.
* CMP => Cytidine. CMP + H2O <=> Cytidine + Orthophosphate (R00511, EC 3.1.3.5). Catalysed by 5'-nucleotidase: V6V88_25130; 5'/3'-nucleotidase: surE.
* CMP <=> CDP. ATP + CMP <=> ADP + CDP (R00512, EC 2.7.4.25). Catalysed by CMP/dCMP kinase: cmk (V6V88_07105).
* dUMP => dUDP. ATP + dUMP <=> ADP + dUDP (R02098, EC 2.7.4.9). Catalysed by dTMP kinase: tmk.
* dUMP => Deoxyuridine. dUMP + H2O <=> Deoxyuridine + Orthophosphate (R02102, EC 3.1.3.5). Catalysed by 5'-nucleotidase: V6V88_25130; 5'/3'-nucleotidase: surE.
* dCMP => Deoxycytidine. dCMP + H2O <=> Deoxycytidine + Orthophosphate (R01664, EC 3.1.3.5). Catalysed by 5'-nucleotidase: V6V88_25130; 5'/3'-nucleotidase: surE.
* dCMP <=> dCDP. ATP + dCMP <=> ADP + dCDP (R01665, EC 2.7.4.25). Catalysed by CMP/dCMP kinase: cmk.
* dCTP => dUTP. dCTP + H2O <=> dUTP + Ammonia (R02325, EC 3.5.4.13). Catalysed by dCTP deaminase: dcd (V6V88_23790).
* dTMP => Thymidine. dTMP + H2O <=> Thymidine + Orthophosphate (R01569, EC 3.1.3.5). Catalysed by 5'-nucleotidase: V6V88_25130; 5'/3'-nucleotidase: surE.
* Adenosine <=> Adenine. Adenosine + Orthophosphate <=> Adenine + alpha-D-Ribose 1-phosphate (R01561, EC 2.4.2.1). Catalysed by purine-nucleoside/S-methyl-5'-thioadenosine phosphorylase / adenosine deaminase: pgeF.
* Xanthosine 5'-phosphate => Xanthosine. Xanthosine 5'-phosphate + H2O <=> Xanthosine + Orthophosphate (R02719, EC 3.1.3.5). Catalysed by 5'-nucleotidase: V6V88_25130; 5'/3'-nucleotidase: surE.
* XTP => Xanthosine 5'-phosphate. XTP + H2O <=> Xanthosine 5'-phosphate + Diphosphate (R02720, EC 3.6.1.66). Catalysed by XTP/dITP diphosphohydrolase: rdgB (V6V88_13015).
* dIDP <=> dITP. ATP + dIDP <=> ADP + dITP (R03530, EC 2.7.4.6). Catalysed by nucleoside-diphosphate kinase: ndk.
* dITP => 2'-Deoxyinosine 5'-phosphate. dITP + H2O <=> 2'-Deoxyinosine 5'-phosphate + Diphosphate (R03531, EC 3.6.1.66). Catalysed by XTP/dITP diphosphohydrolase: rdgB.
* 2'-Deoxyinosine 5'-phosphate => Deoxyinosine. 2'-Deoxyinosine 5'-phosphate + H2O <=> Deoxyinosine + Orthophosphate (R12958, EC 3.1.3.5). Catalysed by 5'-nucleotidase: V6V88_25130; 5'/3'-nucleotidase: surE.
* IDP <=> ITP. ATP + IDP <=> ADP + ITP (R00722, EC 2.7.4.6). Catalysed by nucleoside-diphosphate kinase: ndk.
* dAMP <=> dADP. ATP + dAMP <=> ADP + dADP (R01547, EC 2.7.4.3). Catalysed by adenylate kinase: adk.
* dAMP => Deoxyadenosine. dAMP + H2O <=> Deoxyadenosine + Orthophosphate (R02088, EC 3.1.3.5). Catalysed by 5'-nucleotidase: V6V88_25130; 5'/3'-nucleotidase: surE.

The pathway described above: Nucleotide metabolism - Achromobacter sp. E1
KEGG pathway achm01232
Class: Pathway map

Modules complete in this genome
* Adenine ribonucleotide biosynthesis, IMP => ADP,ATP (M00049)
* Guanine ribonucleotide biosynthesis, IMP => GDP,GTP (M00050)
